Nicotinate and nicotinamide metabolism in Gardnerella vaginalis
Subsystem of 2702.484 (emmamglass/bacterialvaginosis_interactions), a genome-scale metabolic model of Gardnerella vaginalis. It holds 12 reactions and 14 genes.
The model file names no subsystems; reactions are grouped by the subsystem or pathway that their identifiers have in BiGG, VMH, KEGG or MetaCyc, so a group may be only a fragment of its pathway.
The model names genes by KEGG entries, such as poc:NCTC13071_01717. These are probably homologs, not this organism's own genes.

reaction | equation | compartment | EC | gene rule | PMID
NAD diphosphatase | H2O + NAD => AMP + 2 H+ + Nicotinamide ribonucleotide | cytosol | 3.6.1.22, 3.6.1.9 | poc:NCTC13071_01717 | -
Atp:Nicotinamide-Nucleotide Adenylyltransferase, Nucleus | Nicotinamide ribonucleotide + ATP <=> NAD + PPi | cytosol | 2.7.7.1, 2.7.7.18 | mul:MUL_3692 or gva:HMPREF0424_1016 | -
Nicotinamide ribonucleotide phosphohydrolase | H2O + Nicotinamide ribonucleotide <=> Phosphate + N-Ribosylnicotinamide | cytosol | 3.1.3.5 | bana:BARAN1_0251 | -
N-ribosylnicotinamide ribohydrolase | N-Ribosylnicotinamide + H2O => Nicotinamide + beta-D-Ribofuranose + H+ | cytosol | 3.2.2.-, 3.2.2.1 | gva:HMPREF0424_0577 or gva:HMPREF0424_1044 or gva:HMPREF0424_0319 | -
Nicotinamidase | H2O + Nicotinamide <=> Niacin + NH3 | cytosol | 3.5.1.19, 3.5.1.4 | tch:CHITON_0757 or tep:TepRe1_1603 | -
Nicotinate Phosphoribosyltransferase | PPi + Nicotinate ribonucleotide <=> PRPP + Niacin | cytosol | 2.4.2.11 | aaxa:NCTC10138_01451 or gva:HMPREF0424_0330 | -
Nicotinamide-D-ribonucleotide amidohydrolase | H2O + Nicotinamide ribonucleotide <=> NH3 + Nicotinate ribonucleotide | cytosol | 3.5.1.42 | gva:HMPREF0424_1022 | -
Atp:Nicotinamide-Nucleotide Adenylyltransferase, Nucleus | Nicotinate ribonucleotide + ATP => PPi + Deamido-NAD | cytosol | 2.7.7.1, 2.7.7.18 | mul:MUL_3692 or gva:HMPREF0424_1016 | -
Nad(+) Synthase (Glutamine-Hydrolysing) | Deamido-NAD + H2O + ATP + L-Glutamine => NAD + PPi + AMP + L-Glutamate + 2 H+ | cytosol | 6.3.5.1 | gva:HMPREF0424_0887 | -
Deamino-NAD+ nucleotidohydrolase | H2O + Deamido-NAD <=> AMP + 2 H+ + Nicotinate ribonucleotide | cytosol | 3.6.1.22, 3.6.1.9 | poc:NCTC13071_01717 | -
Nicotinate D-ribonucleotide phosphohydrolase | H2O + Nicotinate ribonucleotide => Nicotinate D-ribonucleoside + Phosphate | cytosol | 3.1.3.5 | bana:BARAN1_0251 | -
Rxnbwi-19.X | ATP + NAD <=> NADP + ADP + H+ | cytosol | 2.7.1.23 | gva:HMPREF0424_0680 | -

Genes: gva:HMPREF0424_0887, gva:HMPREF0424_0577, gva:HMPREF0424_1044, gva:HMPREF0424_0319, mul:MUL_3692, gva:HMPREF0424_1016, tch:CHITON_0757, tep:TepRe1_1603, poc:NCTC13071_01717, bana:BARAN1_0251, aaxa:NCTC10138_01451, gva:HMPREF0424_0330, gva:HMPREF0424_1022, gva:HMPREF0424_0680